Lactobacillus salivarius strain L28 (Tjmoutinho/Lactobacillus): Naphthalene degradation
Organism: Ligilactobacillus salivarius
7 reactions and 4 genes.
The model file names no subsystems; reactions are grouped by the subsystem or pathway that their identifiers have in BiGG, VMH, KEGG or MetaCyc, so a group may be only a fragment of its pathway.

- H2O + NAD + 3-Methylsalicylaldehyde ⇌ NADH + 2 H+ + 3-Methylsalicylate in the cytosol. rxn04723 (EC 1.2.1.-), encoded by 1624__SBML_DOTRSBML_DOT__peg_._188.
- NAD + (2-Naphthyl)methanol ⇌ NADH + H+ + 2-Naphthaldehyde in the cytosol. (2-naphthyl)methanol:NAD+ oxidoreductase (EC 1.1.1.1), encoded by 1624__SBML_DOTRSBML_DOT__peg_._1 or 1624__SBML_DOTRSBML_DOT__peg_._269 or 1624__SBML_DOTRSBML_DOT__peg_._428.
- H2O + NAD + 2-Naphthaldehyde ⇌ NADH + 2 H+ + 2-Naphthoic acid in the cytosol. rxn04737 (EC 1.2.1.-), encoded by 1624__SBML_DOTRSBML_DOT__peg_._188.
- H2O + NAD + Salicylaldehyde ⇌ NADH + 2 H+ + SALC in the cytosol. salicylaldehyde:NAD+ oxidoreductase (EC 1.2.1.-, 1.2.1.65), encoded by 1624__SBML_DOTRSBML_DOT__peg_._188.
- NAD + 1-Naphthalenemethanol ⇌ NADH + H+ + 1-Naphthaldehyde in the cytosol. 1-hydroxymethylnaphthalene:NAD+ oxidoreductase (EC 1.1.1.1), encoded by 1624__SBML_DOTRSBML_DOT__peg_._1 or 1624__SBML_DOTRSBML_DOT__peg_._269 or 1624__SBML_DOTRSBML_DOT__peg_._428.
- H2O + NAD + 1-Naphthaldehyde ⇌ NADH + 2 H+ + 1-Naphthoic acid in the cytosol. rxn04727 (EC 1.2.1.-), encoded by 1624__SBML_DOTRSBML_DOT__peg_._188.
- H2O + NAD + 4-Hydroxymethylsalicylaldehyde ⇌ NADH + 2 H+ + 4-Hydroxymethylsalicylate in the cytosol. rxn04744 (EC 1.2.1.-), encoded by 1624__SBML_DOTRSBML_DOT__peg_._188.

Genes: 1624__SBML_DOTRSBML_DOT__peg_._188, 1624__SBML_DOTRSBML_DOT__peg_._1, 1624__SBML_DOTRSBML_DOT__peg_._269, 1624__SBML_DOTRSBML_DOT__peg_._428